Citric acid cycle in Escherichia coli O157 H7 str LSU 61
Subsystem of AGORA2 Escherichia coli O157 H7 str LSU 61, a genome-scale metabolic model of Escherichia coli O157 H7 str LSU 61, version 2.01. It holds 23 reactions and 33 genes.

1. aconitase (half-reaction A, Citrate hydro-lyase) (ACONTa), EC 4.2.1.3
   Citrate <=> cis-Aconitate + Water  (cytosol)
   Genes: ECOSU61_RS22975 or (ECOSU61_RS01470 and ECOSU61_RS01470)

2. aconitase (half-reaction B, Isocitrate hydro-lyase) (ACONTb), EC 4.2.1.3
   cis-Aconitate + Water <=> Isocitrate  (cytosol)
   Genes: ECOSU61_RS22975 or (ECOSU61_RS01470 and ECOSU61_RS01470)

3. isocitrate dehydrogenase NAD irreversible (ICDHxi)
   Isocitrate + Nicotinamide adenine dinucleotide => 2-Oxoglutarate + Carbon dioxide + Nicotinamide adenine dinucleotide - reduced  (cytosol)

4. 2-oxoglutarate dehydrogenase (r0163c), EC 1.2.4.2
   2-Oxoglutarate + proton + Thiamine diphosphate => 3-Carboxy-1-hydroxypropyl-ThPP + Carbon dioxide  (cytosol)
   Genes: 926032.3.113_13.peg or 926032.3.3908_11.peg or 926032.3.3909_12.peg

5. 3-Carboxy-1-hydroxypropyl-ThPP:lipoamide (3CARLPDH), EC 1.2.4.2
   3-Carboxy-1-hydroxypropyl-ThPP + lipoamide <=> S-Succinyldihydrolipoamide + Thiamine diphosphate  (cytosol)
   Genes: 926032.3.113_13.peg or 926032.3.3908_11.peg or 926032.3.3909_12.peg

6. Isocitrate Dehydrogenase (NADP) (ICDHy), EC 1.1.1.42
   Isocitrate + Nicotinamide adenine dinucleotide phosphate => 2-Oxoglutarate + Carbon dioxide + Nicotinamide adenine dinucleotide phosphate - reduced  (cytosol)
   Genes: 926032.3.4426_7.peg

7. Isocitrate lyase (ICL), EC 4.1.3.1
   Isocitrate => glyoxylate + Succinate  (cytosol)
   Genes: 926032.3.2897_41.peg

8. succinate dehydrogenase (SUCD1i)
   Flavin adenine dinucleotide oxidized + Succinate => Flavin adenine dinucleotide reduced + Fumarate  (cytosol)

9. fumarate reductase (FRD2), EC 1.3.99.1
   Fumarate + Menaquinol 8 => Menaquinone 8 + Succinate  (cytosol)
   Genes: 926032.3.3059_26.peg or 926032.3.3060_24.peg or 926032.3.3062_22.peg

10. succinate dehydrogenase (irreversible) (menaquinone8) (SUCDimq)
   Menaquinone 8 + Succinate => Fumarate + Menaquinol 8  (cytosol)
   Genes: 926032.3.3903_29.peg or 926032.3.3904_33.peg or 926032.3.3906_28.peg

11. fumarate reductase (FRD3), EC 1.3.99.1
   2-Demethylmenaquinol 8 + Fumarate => 2-Demethylmenaquinone 8 + Succinate  (cytosol)
   Genes: 926032.3.3059_26.peg or 926032.3.3060_24.peg or 926032.3.3062_22.peg

12. succinate dehydrogenase (irreversible) (SUCDi), EC 1.3.5.2
   Ubiquinone-8 + Succinate => Fumarate + Ubiquinol-8  (cytosol)
   Genes: 926032.3.3903_29.peg or 926032.3.3904_33.peg or 926032.3.3906_28.peg

13. fumarate reductase (FRD7), EC 1.3.99.1
   Fumarate + Ubiquinol-8 => Ubiquinone-8 + Succinate  (cytosol)

14. succinyl-CoA synthetase (ADP-forming) (SUCOAS), EC 6.2.1.5
   ATP + Coenzyme A + Succinate <=> ADP + hydrogenphosphate + Succinyl-CoA  (cytosol)
   Genes: 926032.3.3910_21.peg or 926032.3.3911_20.peg

15. succinyl-CoA:enzyme N6-(dihydrolipoyl)lysine S-succinyltransferase, irreversible (r0556ci)
   dihydrolipoamide + Succinyl-CoA => S-Succinyldihydrolipoamide + Coenzyme A  (cytosol)
   Genes: 926032.3.113_13.peg or 926032.3.3908_11.peg or 926032.3.3909_12.peg

16. Fumarase (FUM), EC 4.2.1.2
   Fumarate + Water <=> L-malate  (cytosol)
   Genes: 926032.3.235_36.peg or 926032.3.236_34.peg or 926032.3.3026_35.peg or 926032.3.3044_36.peg or 926032.3.3915_37.peg

17. (S)-Malate:FAD oxidoreductase, irreversible (MALFADOi)
   Flavin adenine dinucleotide oxidized + L-malate => Flavin adenine dinucleotide reduced + Oxaloacetate  (cytosol)
   Genes: ECOSU61_RS19080

18. Malate Dehydrogenase (MDH), EC 1.1.1.299, 1.1.1.37
   L-malate + Nicotinamide adenine dinucleotide <=> proton + Nicotinamide adenine dinucleotide - reduced + Oxaloacetate  (cytosol)
   Genes: 926032.3.2041_38.peg

19. Oxaloacetate synthase, reversible (OAASr), EC 2.3.3.1, 2.3.3.3, 4.1.3.7
   Citrate + Coenzyme A + proton <=> Acetyl-CoA + Water + Oxaloacetate  (cytosol)
   Genes: 926032.3.3902.peg

20. phosphoenolpyruvate carboxykinase (PPCK), EC 4.1.1.49
   ATP + Oxaloacetate => ADP + Carbon dioxide + Phosphoenolpyruvate  (cytosol)

21. malic enzyme (NAD) (ME1), EC 1.1.1.38
   L-malate + Nicotinamide adenine dinucleotide => Carbon dioxide + Nicotinamide adenine dinucleotide - reduced + Pyruvate  (cytosol)
   Genes: ECOSU61_RS00525

22. Citrate Lyase (CITL), EC 4.1.3.6
   Citrate => Acetate + Oxaloacetate  (cytosol)
   Genes: ECOSU61_RS05325 or ECOSU61_RS05330 or ECOSU61_RS05320

23. succinate dehyrdogenase (SUCD4), EC 1.3.99.1
   Flavin adenine dinucleotide reduced + Ubiquinone-8 <=> Flavin adenine dinucleotide oxidized + Ubiquinol-8  (cytosol)
   Genes: ((ECOSU61_RS08880 or ECOSU61_RS04870) and (ECOSU61_RS08885 or ECOSU61_RS04865)) or ECOSU61_RS04880 or ECOSU61_RS04875

Genes: 926032.3.113_13.peg, 926032.3.3908_11.peg, 926032.3.3909_12.peg, ECOSU61_RS22975, ECOSU61_RS01470, ECOSU61_RS05325, ECOSU61_RS05330, ECOSU61_RS05320, 926032.3.3059_26.peg, 926032.3.3060_24.peg, 926032.3.3062_22.peg, 926032.3.235_36.peg, 926032.3.236_34.peg, 926032.3.3026_35.peg, 926032.3.3044_36.peg, 926032.3.3915_37.peg, 926032.3.4426_7.peg, 926032.3.2897_41.peg, ECOSU61_RS19080, 926032.3.2041_38.peg, ECOSU61_RS00525, 926032.3.3902.peg, ECOSU61_RS08880, ECOSU61_RS04870, ECOSU61_RS08885, ECOSU61_RS04865, ECOSU61_RS04880, ECOSU61_RS04875, 926032.3.3903_29.peg, 926032.3.3904_33.peg, 926032.3.3906_28.peg, 926032.3.3910_21.peg, 926032.3.3911_20.peg